A KEGG organism pathway
Organism: Poseidonibacter parvus (Prokaryotes > Bacteria > Campylobacterota > Poseidonibacter) (part 6 of 6)
The steps and any description are KEGG's general ones. This genome's genes are matched to them by orthology.

[Further reactions]
Nicotinate D-ribonucleotide <=> Nicotinate D-ribonucleoside. Nicotinate D-ribonucleotide + H2O <=> Nicotinate D-ribonucleoside + Orthophosphate (R03346, EC 3.1.3.5). Catalysed by 5'-nucleotidase: LPB137_10640; 5'/3'-nucleotidase: LPB137_13635.
NAD+ <=> NADP+. ATP + NAD+ <=> ADP + NADP+ (R00104, EC 2.7.1.23). Catalysed by NAD+ kinase: LPB137_11550.
dGDP <=> dGTP. dGTP + Pyruvate <=> dGDP + Phosphoenolpyruvate (R01858, EC 2.7.1.40). Catalysed by pyruvate kinase: LPB137_07255, LPB137_12360.
dGDP <=> dGMP. ATP + dGMP <=> ADP + dGDP (R02090, EC 2.7.4.8). Catalysed by guanylate kinase: LPB137_03510.
2-(alpha-D-Mannosyl)-3-phosphoglycerate <=> 2-O-(alpha-D-Mannosyl)-D-glycerate. 2-(alpha-D-Mannosyl)-3-phosphoglycerate + H2O <=> 2-O-(alpha-D-Mannosyl)-D-glycerate + Orthophosphate (R05790, EC 3.1.3.70). Catalysed by mannosyl-3-phosphoglycerate phosphatase: LPB137_09715.
L-Alanine <=> D-Alanine (R00401, EC 5.1.1.1). Catalysed by alanine racemase: LPB137_05800.
Formate <=> CO2. Formate + NAD+ <=> H+ + CO2 + NADH (R00519, EC 1.17.1.9). Catalysed by formate dehydrogenase major subunit: LPB137_05615; formate dehydrogenase iron-sulfur subunit: LPB137_05620; formate dehydrogenase subunit gamma: LPB137_05625, LPB137_06950.
L-Arginine <=> D-Arginine (R00567, EC 5.1.1.10). Catalysed by amino-acid racemase: LPB137_06780.
Indole <=> L-Tryptophan. L-Serine + Indole <=> L-Tryptophan + H2O (R00674, EC 4.2.1.20). Catalysed by tryptophan synthase alpha chain: LPB137_11075; tryptophan synthase beta chain: LPB137_04320, LPB137_06955.
Pyridoxal phosphate <=> Pyridoxamine phosphate. Pyridoxamine phosphate + H2O + Oxygen <=> Pyridoxal phosphate + Ammonia + Hydrogen peroxide (R00277, EC 1.4.3.5). Catalysed by pyridoxamine 5'-phosphate oxidase: LPB137_05475.
O-Phospho-L-serine <=> L-Cysteine. O-Phospho-L-serine + Hydrogen sulfide <=> L-Cysteine + Orthophosphate (R07274, EC 2.5.1.47). Catalysed by cysteine synthase: LPB137_13930.
Thiamine <=> 5-(2-Hydroxyethyl)-4-methylthiazole + 4-Amino-5-hydroxymethyl-2-methylpyrimidine. Thiamine + H2O <=> 4-Amino-5-hydroxymethyl-2-methylpyrimidine + 5-(2-Hydroxyethyl)-4-methylthiazole + H+ (R02133, EC 3.5.99.2). Catalysed by thiaminase (transcriptional activator TenA): LPB137_06045.
4-Amino-5-aminomethyl-2-methylpyrimidine <=> 4-Amino-5-hydroxymethyl-2-methylpyrimidine. 4-Amino-5-aminomethyl-2-methylpyrimidine + H2O <=> 4-Amino-5-hydroxymethyl-2-methylpyrimidine + Ammonia (R09993, EC 3.5.99.2). Catalysed by thiaminase (transcriptional activator TenA): LPB137_06045.
Thymine <=> Thymidine. Thymidine + Orthophosphate <=> Thymine + 2-Deoxy-D-ribose 1-phosphate (R01570, EC 2.4.2.2). Catalysed by purine/pyrimidine-nucleoside phosphorylase: LPB137_04445, LPB137_06485.
dTTP <=> dTMP. dTTP + H2O <=> dTMP + Diphosphate (R11323, EC 3.6.1.-). Catalysed by nucleoside triphosphate pyrophosphatase: LPB137_01690.
Thymidine <=> dTMP. dTMP + H2O <=> Thymidine + Orthophosphate (R01569, EC 3.1.3.5). Catalysed by 5'-nucleotidase: LPB137_10640; 5'/3'-nucleotidase: LPB137_13635.
7,8-Diaminononanoate <=> 8-Amino-7-(carboxyamino)nonanoate. 7,8-Diaminononanoate + CO2 <=> 8-Amino-7-(carboxyamino)nonanoate (R12933, EC 6.3.3.3). Catalysed by dethiobiotin synthetase: LPB137_11150.
Biotin <=> Biotinyl-5'-AMP. ATP + Biotin <=> Diphosphate + Biotinyl-5'-AMP (R01074, EC 6.3.4.15). Catalysed by BirA family transcriptional regulator, biotin operon repressor / biotin---[acetyl-CoA-carboxylase] ligase: LPB137_10565.
Biotinyl-5'-AMP <=> Holo-[carboxylase]. Biotinyl-5'-AMP + Apo-[carboxylase] <=> AMP + Holo-[carboxylase] (R05145, EC 6.3.4.15). Catalysed by BirA family transcriptional regulator, biotin operon repressor / biotin---[acetyl-CoA-carboxylase] ligase: LPB137_10565.
Urea <=> HCO3-. Urea + 2 H2O <=> HCO3- + 2 Ammonia (R13420, EC 3.5.1.5). Catalysed by urease subunit alpha: LPB137_12780; urease subunit gamma/beta: LPB137_12785.
HCO3- <=> CO2. HCO3- + H+ <=> CO2 + H2O (R10092, EC 4.2.1.1). Catalysed by carbonic anhydrase: LPB137_12410; carbonic anhydrase: LPB137_08965.
Tetrahydrobiopterin <=> 7,8-Dihydrobiopterin. Tetrahydrobiopterin + NADP+ <=> 7,8-Dihydrobiopterin + NADPH + H+ (R11765, EC 1.5.1.3). Catalysed by dihydrofolate reductase: LPB137_12195.
L-Ornithine <=> L-Proline. L-Ornithine <=> L-Proline + Ammonia (R00671, EC 4.3.1.12). Catalysed by ornithine cyclodeaminase: LPB137_02235.
Reduced FMN <=> Dimethylbenzimidazole. Reduced FMN + Oxygen <=> Dimethylbenzimidazole + D-Erythrose 4-phosphate + H2O (R09083, EC 1.13.11.79). Catalysed by 5,6-dimethylbenzimidazole synthase: LPB137_00310.
Reduced FMN <=> Prenylated FMNH2. Dimethylallyl phosphate + Reduced FMN <=> Prenylated FMNH2 + Orthophosphate (R11225, EC 2.5.1.129). Catalysed by flavin prenyltransferase: LPB137_08890.
Trimethylamine <=> Trimethylamine N-oxide. Trimethylamine + 2 Ferricytochrome c + H2O <=> Trimethylamine N-oxide + 2 Ferrocytochrome c + 2 H+ (R02560, EC 1.7.2.3). Catalysed by trimethylamine-N-oxide reductase (cytochrome c): LPB137_12845.
Molybdoenzyme molybdenum cofactor <=> Guanylyl molybdenum cofactor. Molybdoenzyme molybdenum cofactor + GTP <=> Guanylyl molybdenum cofactor + Diphosphate (R11581, EC 2.7.7.77). Catalysed by molybdenum cofactor guanylyltransferase: LPB137_01120.
Molybdoenzyme molybdenum cofactor <=> Cytidylyl molybdenum cofactor. Molybdoenzyme molybdenum cofactor + CTP <=> Cytidylyl molybdenum cofactor + Diphosphate (R11582, EC 2.7.7.76). Catalysed by molybdenum cofactor cytidylyltransferase: LPB137_00970.
5-Oxoproline <=> L-Glutamate. ATP + 5-Oxoproline + 2 H2O <=> ADP + Orthophosphate + L-Glutamate (R00251, EC 3.5.2.9). Catalysed by 5-oxoprolinase (ATP-hydrolysing) subunit A: LPB137_05400, LPB137_05415.
Propanoate <=> Propanoyl-CoA. ATP + Propanoate + CoA <=> AMP + Diphosphate + Propanoyl-CoA (R00925, EC 6.2.1.1). Catalysed by acetyl-CoA synthetase: LPB137_11160.
Propanoate <=> Propanoyl phosphate. ATP + Propanoate <=> ADP + Propanoyl phosphate (R01353, EC 2.7.2.1). Catalysed by acetate kinase: LPB137_03275.
myo-Inositol 4-phosphate <=> myo-Inositol. myo-Inositol 4-phosphate + H2O <=> myo-Inositol + Orthophosphate (R01186, EC 3.1.3.25). Catalysed by myo-inositol-1(or 4)-monophosphatase: LPB137_03095, LPB137_09945.
Carboxyspermidine <=> Spermidine. Carboxyspermidine <=> Spermidine + CO2 (R09081, EC 4.1.1.96). Catalysed by carboxynorspermidine decarboxylase: LPB137_10895.
Agmatine <=> N1-[(S)-3-amino-3-carboxypropyl]agmatine. N1-[(S)-3-amino-3-carboxypropyl]agmatine + NADP+ + H2O <=> Agmatine + L-Aspartate 4-semialdehyde + NADPH + H+ (R13291, EC 1.5.1.55). Catalysed by carboxyaminopropylagmatine dehydrogenase: LPB137_10905.
L-Glutamate 5-semialdehyde <=> L-Glutamate. L-Glutamate 5-semialdehyde + NAD+ + H2O <=> L-Glutamate + NADH + H+ (R00245, EC 1.2.1.88). Catalysed by RHH-type transcriptional regulator, proline utilization regulon repressor / proline dehydrogenase / delta 1-pyrroline-5-carboxylate dehydrogenase: LPB137_02210.
3'-Phosphoadenylyl sulfate <=> Adenylyl sulfate. 3'-Phosphoadenylyl sulfate + H2O <=> Adenylyl sulfate + Orthophosphate (R00508, EC 3.1.3.7). Catalysed by bifunctional oligoribonuclease and PAP phosphatase NrnA: LPB137_01885.
sn-Glycerol 3-phosphate <=> Glycerone phosphate. sn-Glycerol 3-phosphate + NAD+ <=> Glycerone phosphate + NADH + H+ (R00842, EC 1.1.1.94). Catalysed by glycerol-3-phosphate dehydrogenase (NAD(P)+): LPB137_00205.
sn-Glycerol 3-phosphate <=> Glycerone phosphate. sn-Glycerol 3-phosphate + NADP+ <=> Glycerone phosphate + NADPH + H+ (R00844, EC 1.1.1.94). Catalysed by glycerol-3-phosphate dehydrogenase (NAD(P)+): LPB137_00205.
sn-Glycerol 3-phosphate <=> Glycerol. ATP + Glycerol <=> ADP + sn-Glycerol 3-phosphate (R00847, EC 2.7.1.30). Catalysed by glycerol kinase: LPB137_08035.
sn-Glycerol 3-phosphate <=> Glycerone phosphate. sn-Glycerol 3-phosphate + FAD <=> Glycerone phosphate + FADH2 (R00848, EC 1.1.5.3). Catalysed by glycerol-3-phosphate dehydrogenase: LPB137_08070.
sn-Glycerol 3-phosphate <=> 1-Acyl-sn-glycerol 3-phosphate. Acyl phosphate + sn-Glycerol 3-phosphate <=> 1-Acyl-sn-glycerol 3-phosphate + Orthophosphate (R12241, EC 2.3.1.275). Catalysed by acyl phosphate:glycerol-3-phosphate acyltransferase: LPB137_01870.
1-Organyl-2-lyso-sn-glycero-3-phosphocholine <=> 1-Radyl-2-acyl-sn-glycero-3-phosphocholine. 1-Radyl-2-acyl-sn-glycero-3-phosphocholine + H2O <=> 1-Organyl-2-lyso-sn-glycero-3-phosphocholine + Carboxylate (R07387, EC 3.1.1.4). Catalysed by phospholipase A1/A2: LPB137_09585.
1,2-Diacyl-sn-glycerol <=> Phosphatidate. ATP + 1,2-Diacyl-sn-glycerol <=> ADP + Phosphatidate (R02240, EC 2.7.1.107). Catalysed by diacylglycerol kinase (ATP): LPB137_07735.
1-Aminocyclopropane-1-carboxylate <=> 2-Oxobutanoate. 1-Aminocyclopropane-1-carboxylate + H2O <=> 2-Oxobutanoate + Ammonia (R00997, EC 3.5.99.7). Catalysed by 1-aminocyclopropane-1-carboxylate deaminase: LPB137_02770.
CDP-diacylglycerol <=> Phosphatidylglycerophosphate. CDP-diacylglycerol + sn-Glycerol 3-phosphate <=> CMP + Phosphatidylglycerophosphate (R01801, EC 2.7.8.5). Catalysed by CDP-diacylglycerol---glycerol-3-phosphate 3-phosphatidyltransferase: LPB137_09495.
Phosphatidylglycerophosphate <=> Phosphatidylglycerol. Phosphatidylglycerophosphate + H2O <=> Phosphatidylglycerol + Orthophosphate (R02029, EC 3.1.3.27). Catalysed by phosphatidylglycerophosphatase A: LPB137_00790.
D-Glucose 6-phosphate <=> D-Fructose 6-phosphate (R00771, EC 5.3.1.9). Catalysed by glucose-6-phosphate isomerase: LPB137_07245, LPB137_10350.
Cys-Gly <=> Glycine + L-Cysteine. Cys-Gly + H2O <=> L-Cysteine + Glycine (R00899, EC 3.4.11.1, 3.4.13.-). Catalysed by leucyl aminopeptidase: LPB137_02645, LPB137_04330; dipeptidase D: LPB137_06910.
R-S-Cysteinylglycine <=> S-Substituted L-cysteine. R-S-Cysteinylglycine + H2O <=> S-Substituted L-cysteine + Glycine (R04951, EC 3.4.11.1, 3.4.13.-). Catalysed by leucyl aminopeptidase: LPB137_02645, LPB137_04330; dipeptidase D: LPB137_06910.
Glutathione disulfide <=> Glutathione. Hydrogen peroxide + 2 Glutathione <=> Glutathione disulfide + 2 H2O (R00274, EC 1.11.1.9). Catalysed by glutathione peroxidase: LPB137_04695.
L-Fuculose 1-phosphate <=> Glycerone phosphate. L-Fuculose 1-phosphate <=> Glycerone phosphate + (S)-Lactaldehyde (R02262, EC 4.1.2.17). Catalysed by L-fuculose-phosphate aldolase: LPB137_08520.
Nitroalkane <=> Nitrite. Ethylnitronate + Oxygen + Reduced FMN <=> Acetaldehyde + Nitrite + FMN + H2O (R00025, EC 1.13.12.16). Catalysed by nitronate monooxygenase: LPB137_04230.
4-Hydroxy-2-oxoglutarate <=> Glyoxylate. 4-Hydroxy-2-oxoglutarate <=> Pyruvate + Glyoxylate (R00470, EC 4.1.3.42). Catalysed by 2-dehydro-3-deoxyphosphogluconate aldolase / (4S)-4-hydroxy-2-oxoglutarate aldolase: LPB137_07240.
L-Asparagine <=> L-Aspartate. L-Asparagine + H2O <=> L-Aspartate + Ammonia (R00485, EC 3.5.1.1). Catalysed by L-asparaginase: LPB137_04865.
L-Asparagine <=> L-Aspartate. ATP + L-Aspartate + L-Glutamine + H2O <=> AMP + Diphosphate + L-Asparagine + L-Glutamate (R00578, EC 6.3.5.4). Catalysed by asparagine synthase (glutamine-hydrolysing): LPB137_00300.
ITP <=> IMP. ITP + H2O <=> IMP + Diphosphate (R00720, EC 3.6.1.66). Catalysed by XTP/dITP diphosphohydrolase: LPB137_03665.
ITP <=> IDP. ATP + IDP <=> ADP + ITP (R00722, EC 2.7.4.6). Catalysed by nucleoside-diphosphate kinase: LPB137_12285.
Mannitol <=> D-Fructose. Mannitol + NAD+ <=> D-Fructose + NADH + H+ (R00868, EC 1.1.1.67). Catalysed by mannitol 2-dehydrogenase: LPB137_07215.
O-Acetyl-L-homoserine <=> L-Homocysteine. O-Acetyl-L-homoserine + Hydrogen sulfide <=> L-Homocysteine + Acetate (R01287, EC 2.5.1.49). Catalysed by O-acetylhomoserine (thiol)-lyase: LPB137_13920.
2-Oxosuccinamate <=> Oxaloacetate. 2-Oxosuccinamate + H2O <=> Oxaloacetate + Ammonia (R00348, EC 3.5.1.3). Catalysed by omega-amidase: LPB137_00110.
Acyl-[acyl-carrier protein] <=> trans-2,3-Dehydroacyl-[acyl-carrier protein]. Acyl-[acyl-carrier protein] + NADP+ <=> trans-2,3-Dehydroacyl-[acyl-carrier protein] + NADPH + H+ (R01404, EC 1.3.1.10). Catalysed by enoyl-[acyl-carrier protein] reductase I: LPB137_01640.
Deoxycytidine <=> dCMP. dCMP + H2O <=> Deoxycytidine + Orthophosphate (R01664, EC 3.1.3.5). Catalysed by 5'-nucleotidase: LPB137_10640; 5'/3'-nucleotidase: LPB137_13635.
Pyridoxal <=> Pyridoxamine. Pyridoxamine + H2O + Oxygen <=> Pyridoxal + Ammonia + Hydrogen peroxide (R01710, EC 1.4.3.5). Catalysed by pyridoxamine 5'-phosphate oxidase: LPB137_05475.
Pyridoxal <=> Pyridoxine. Pyridoxine + Oxygen <=> Pyridoxal + Hydrogen peroxide (R01711, EC 1.4.3.5). Catalysed by pyridoxamine 5'-phosphate oxidase: LPB137_05475.
(R)-S-Lactoylglutathione <=> (R)-Lactate. (R)-S-Lactoylglutathione + H2O <=> Glutathione + (R)-Lactate (R01736, EC 3.1.2.6). Catalysed by hydroxyacylglutathione hydrolase: LPB137_06935.
O-Acetyl-L-homoserine <=> L-Homoserine. Acetyl-CoA + L-Homoserine <=> CoA + O-Acetyl-L-homoserine (R01776, EC 2.3.1.31). Catalysed by homoserine O-acetyltransferase/O-succinyltransferase: LPB137_06665.
O-Acetyl-L-homoserine <=> L-Homocysteine. O-Acetyl-L-homoserine + Thiosulfate + Thioredoxin + H+ <=> L-Homocysteine + Sulfite + Thioredoxin disulfide + Acetate (R02026). Catalysed by cystathionine gamma-synthase: LPB137_03870; O-acetylhomoserine (thiol)-lyase: LPB137_13920.
Arachidonate <=> Phosphatidylcholine. Phosphatidylcholine + H2O <=> 1-Acyl-sn-glycero-3-phosphocholine + Arachidonate (R01317, EC 3.1.1.4). Catalysed by phospholipase A1/A2: LPB137_09585.
Nicotinamide-beta-riboside <=> Nicotinamide D-ribonucleotide. Nicotinamide D-ribonucleotide + H2O <=> Nicotinamide-beta-riboside + Orthophosphate (R02323, EC 3.1.3.5). Catalysed by 5'-nucleotidase: LPB137_10640; 5'/3'-nucleotidase: LPB137_13635.
Nicotinamide D-ribonucleotide <=> Nicotinate D-ribonucleotide. Nicotinamide D-ribonucleotide + H2O <=> Nicotinate D-ribonucleotide + Ammonia (R02322, EC 3.5.1.42). Catalysed by nicotinamide-nucleotide amidase: LPB137_03430.
2-Dehydro-3-deoxy-L-rhamnonate <=> 2,4-Diketo-3-deoxy-L-fuconate. 2-Dehydro-3-deoxy-L-rhamnonate + NAD+ <=> 2,4-Diketo-3-deoxy-L-fuconate + NADH + H+ (R11339, EC 1.1.1.401). Catalysed by 2-dehydro-3-deoxy-L-rhamnonate dehydrogenase (NAD+): LPB137_03815.
Deoxyuridine <=> dUMP. dUMP + H2O <=> Deoxyuridine + Orthophosphate (R02102, EC 3.1.3.5). Catalysed by 5'-nucleotidase: LPB137_10640; 5'/3'-nucleotidase: LPB137_13635.
beta-D-Fructose 6-phosphate <=> alpha-D-Glucose 6-phosphate. alpha-D-Glucose 6-phosphate <=> beta-D-Fructose 6-phosphate (R02740, EC 5.3.1.9). Catalysed by glucose-6-phosphate isomerase: LPB137_07245, LPB137_10350.
3-Oxoacyl-[acyl-carrier protein] <=> (3R)-3-Hydroxyacyl-[acyl-carrier protein]. (3R)-3-Hydroxyacyl-[acyl-carrier protein] + NADP+ <=> 3-Oxoacyl-[acyl-carrier protein] + NADPH + H+ (R02767, EC 1.1.1.100). Catalysed by 3-oxoacyl-[acyl-carrier protein] reductase: LPB137_01990.
(3R)-3-Hydroxyacyl-[acyl-carrier protein] <=> trans-2,3-Dehydroacyl-[acyl-carrier protein]. (3R)-3-Hydroxyacyl-[acyl-carrier protein] <=> trans-2,3-Dehydroacyl-[acyl-carrier protein] + H2O (R10208, EC 4.2.1.59). Catalysed by 3-hydroxyacyl-[acyl-carrier-protein] dehydratase: LPB137_13525.
UDP-N-acetylmuramoyl-L-alanine <=> UDP-N-acetylmuramoyl-L-alanyl-D-glutamate. ATP + UDP-N-acetylmuramoyl-L-alanine + D-Glutamate <=> ADP + Orthophosphate + UDP-N-acetylmuramoyl-L-alanyl-D-glutamate (R02783, EC 6.3.2.9). Catalysed by UDP-N-acetylmuramoylalanine--D-glutamate ligase: LPB137_11675.
UDP-N-acetylmuramoyl-L-alanyl-gamma-D-glutamyl-L-lysine <=> UDPMurNAc(oyl-L-Ala-D-gamma-Glu-L-Lys-D-Ala-D-Ala). ATP + UDP-N-acetylmuramoyl-L-alanyl-gamma-D-glutamyl-L-lysine + D-Alanyl-D-alanine <=> ADP + Orthophosphate + UDPMurNAc(oyl-L-Ala-D-gamma-Glu-L-Lys-D-Ala-D-Ala) (R04573, EC 6.3.2.10). Catalysed by UDP-N-acetylmuramoyl-tripeptide--D-alanyl-D-alanine ligase: LPB137_04495.
UDPMurNAc(oyl-L-Ala-D-gamma-Glu-L-Lys-D-Ala-D-Ala) <=> MurAc(oyl-L-Ala-D-gamma-Glu-L-Lys-D-Ala-D-Ala)-diphospho-undecaprenol. UDPMurNAc(oyl-L-Ala-D-gamma-Glu-L-Lys-D-Ala-D-Ala) + di-trans,poly-cis-Undecaprenyl phosphate <=> UMP + MurAc(oyl-L-Ala-D-gamma-Glu-L-Lys-D-Ala-D-Ala)-diphospho-undecaprenol (R05629, EC 2.7.8.13). Catalysed by phospho-N-acetylmuramoyl-pentapeptide-transferase: LPB137_11680.
MurAc(oyl-L-Ala-D-gamma-Glu-L-Lys-D-Ala-D-Ala)-diphospho-undecaprenol <=> Undecaprenyl-diphospho-N-acetylmuramoyl-(N-acetylglucosamine)-L-alanyl-gamma-D-glutamyl-L-lysyl-D-alanyl-D-alanine. MurAc(oyl-L-Ala-D-gamma-Glu-L-Lys-D-Ala-D-Ala)-diphospho-undecaprenol + UDP-N-acetyl-alpha-D-glucosamine <=> Undecaprenyl-diphospho-N-acetylmuramoyl-(N-acetylglucosamine)-L-alanyl-gamma-D-glutamyl-L-lysyl-D-alanyl-D-alanine + UDP (R05662, EC 2.4.1.227). Catalysed by UDP-N-acetylglucosamine--N-acetylmuramyl-(pentapeptide) pyrophosphoryl-undecaprenol N-acetylglucosamine transferase: LPB137_11735.
XTP <=> Xanthosine 5'-phosphate. XTP + H2O <=> Xanthosine 5'-phosphate + Diphosphate (R02720, EC 3.6.1.66). Catalysed by XTP/dITP diphosphohydrolase: LPB137_03665.
Pantetheine <=> Pantetheine 4'-phosphate. ATP + Pantetheine <=> ADP + Pantetheine 4'-phosphate (R02971, EC 2.7.1.33). Catalysed by type III pantothenate kinase: LPB137_02265.
UDP-N-acetylmuramoyl-L-alanine <=> UDP-N-acetylmuramate. ATP + UDP-N-acetylmuramate + L-Alanine <=> ADP + Orthophosphate + UDP-N-acetylmuramoyl-L-alanine (R03193, EC 6.3.2.8). Catalysed by UDP-N-acetylmuramate--alanine ligase: LPB137_12515.
O-Acetyl-L-homoserine <=> L-Cystathionine. O-Acetyl-L-homoserine + L-Cysteine <=> L-Cystathionine + Acetate (R03217, EC 2.5.1.48). Catalysed by cystathionine gamma-synthase: LPB137_03870.
4-Trimethylammoniobutanoate <=> Carnitine. 4-Trimethylammoniobutanoate + 2-Oxoglutarate + Oxygen <=> Carnitine + Succinate + CO2 (R02397, EC 1.14.11.1). Catalysed by gamma-butyrobetaine dioxygenase: LPB137_05315.
2',3'-Cyclic AMP <=> 3'-AMP. 2',3'-Cyclic AMP + H2O <=> 3'-AMP (R03537, EC 3.1.4.16). Catalysed by 2',3'-cyclic-nucleotide 2'-phosphodiesterase: LPB137_02995.
3'-AMP <=> Adenosine. 3'-AMP + H2O <=> Adenosine + Orthophosphate (R01562, EC 3.1.3.6). Catalysed by 5'/3'-nucleotidase: LPB137_13635.
2',3'-Cyclic UMP <=> 3'-UMP. 2',3'-Cyclic UMP + H2O <=> 3'-UMP (R03538, EC 3.1.4.16). Catalysed by 2',3'-cyclic-nucleotide 2'-phosphodiesterase: LPB137_02995.
3'-UMP <=> Uridine. 3'-UMP + H2O <=> Uridine + Orthophosphate (R01877, EC 3.1.3.6). Catalysed by 5'/3'-nucleotidase: LPB137_13635.
Cyanate <=> Carbamate. Cyanate + H+ + HCO3- <=> CO2 + Carbamate (R03546, EC 4.2.1.104). Catalysed by cyanate lyase: LPB137_12890.
Carbamate <=> Carbamoyl phosphate. ATP + Carbamate <=> ADP + Carbamoyl phosphate (R01395, EC 6.3.5.5). Catalysed by carbamoyl-phosphate synthase large subunit: carB; carbamoyl-phosphate synthase small subunit: LPB137_00785.
D-Allose 6-phosphate <=> D-Allulose 6-phosphate (R09030, EC 5.3.1.6). Catalysed by ribose 5-phosphate isomerase B: LPB137_04195.
L-Selenocysteine <=> L-Alanine + Hydrogen selenide. L-Selenocysteine + Reduced acceptor <=> Hydrogen selenide + L-Alanine + Acceptor (R03599, EC 4.4.1.16). Catalysed by cysteine desulfurase / selenocysteine lyase: LPB137_04050.
Hydrogen selenide <=> Selenophosphoric acid. ATP + Hydrogen selenide + H2O <=> AMP + Selenophosphoric acid + Orthophosphate (R03595, EC 2.7.9.3). Catalysed by selenide, water dikinase: LPB137_05555.
Selenophosphoric acid <=> L-Selenocysteinyl-tRNA(Sec). L-Seryl-tRNA(Sec) + Selenophosphoric acid <=> L-Selenocysteinyl-tRNA(Sec) + Orthophosphate (R08219, EC 2.9.1.1). Catalysed by L-seryl-tRNA(Ser) seleniumtransferase: LPB137_05545.
Linoleate <=> Phosphatidylcholine. Phosphatidylcholine + H2O <=> 1-Acyl-sn-glycero-3-phosphocholine + Linoleate (R07064, EC 3.1.1.4). Catalysed by phospholipase A1/A2: LPB137_09585.
Glutaminyl-tRNA <=> L-Glutamine. ATP + L-Glutamine + tRNA(Gln) <=> AMP + Diphosphate + Glutaminyl-tRNA (R03652, EC 6.1.1.18). Catalysed by glutaminyl-tRNA synthetase: LPB137_05910.
Glutaminyl-tRNA <=> L-Glutamyl-tRNA(Gln). Glutaminyl-tRNA + L-Glutamate + Orthophosphate + ADP <=> L-Glutamyl-tRNA(Gln) + L-Glutamine + ATP + H2O (R03905, EC 6.3.5.7). Catalysed by aspartyl-tRNA(Asn)/glutamyl-tRNA(Gln) amidotransferase subunit A: LPB137_06560; aspartyl-tRNA(Asn)/glutamyl-tRNA(Gln) amidotransferase subunit B: gatB (LPB137_00210); aspartyl-tRNA(Asn)/glutamyl-tRNA(Gln) amidotransferase subunit C: LPB137_12545.
2',3'-Cyclic CMP <=> 3'-CMP. 2',3'-Cyclic CMP + H2O <=> 3'-CMP (R03929, EC 3.1.4.16). Catalysed by 2',3'-cyclic-nucleotide 2'-phosphodiesterase: LPB137_02995.
3'-CMP <=> Cytidine. 3'-CMP + H2O <=> Cytidine + Orthophosphate (R02370, EC 3.1.3.6). Catalysed by 5'/3'-nucleotidase: LPB137_13635.
L-Selenocysteine <=> L-Selenocystathionine. O-Phosphorylhomoserine + L-Selenocysteine <=> L-Selenocystathionine + Orthophosphate (R04944, EC 2.5.1.48). Catalysed by cystathionine gamma-synthase: LPB137_03870.
L-Selenocystathionine <=> Selenohomocysteine. L-Selenocystathionine + H2O <=> Selenohomocysteine + Ammonia + Pyruvate (R04941, EC 4.4.1.13). Catalysed by cysteine-S-conjugate beta-lyase: LPB137_03875; cysteine-S-conjugate beta-lyase: LPB137_11940.
Selenohomocysteine <=> L-Selenomethionine. Selenohomocysteine + 5-Methyltetrahydropteroyltri-L-glutamate <=> L-Selenomethionine + Tetrahydropteroyltri-L-glutamate (R09365, EC 2.1.1.13, 2.1.1.14). Catalysed by 5-methyltetrahydrofolate--homocysteine methyltransferase: LPB137_00865; 5-methyltetrahydropteroyltriglutamate--homocysteine methyltransferase: LPB137_02065.
L-Selenomethionine <=> Selenomethionyl-tRNA(Met). ATP + L-Selenomethionine + tRNA(Met) <=> AMP + Diphosphate + Selenomethionyl-tRNA(Met) (R04773, EC 6.1.1.10). Catalysed by methionyl-tRNA synthetase: LPB137_07335.
L-Selenocysteine <=> L-Selenocystathionine. O-Succinyl-L-homoserine + L-Selenocysteine <=> L-Selenocystathionine + Succinate (R04946, EC 2.5.1.48). Catalysed by cystathionine gamma-synthase: LPB137_03870.
2',3'-Cyclic GMP <=> Guanosine 3'-phosphate. 2',3'-Cyclic GMP + H2O <=> Guanosine 3'-phosphate (R05135, EC 3.1.4.16). Catalysed by 2',3'-cyclic-nucleotide 2'-phosphodiesterase: LPB137_02995.
Guanosine 3'-phosphate <=> Guanosine. Guanosine 3'-phosphate + H2O <=> Guanosine + Orthophosphate (R02148, EC 3.1.3.6). Catalysed by 5'/3'-nucleotidase: LPB137_13635.
Ethanol <=> Acetaldehyde. Ethanol + 2 Ferricytochrome c <=> 2 Ferrocytochrome c + Acetaldehyde + 2 H+ (R05198, EC 1.1.2.8). Catalysed by alcohol dehydrogenase (cytochrome c): LPB137_02700.
Chloroacetaldehyde <=> 2-Chloroethanol. 2-Chloroethanol + 2 Ferricytochrome c <=> Chloroacetaldehyde + 2 Ferrocytochrome c + 2 H+ (R05285, EC 1.1.2.8). Catalysed by alcohol dehydrogenase (cytochrome c): LPB137_02700.
Chloroacetic acid <=> Glycolate. Chloroacetic acid + H2O <=> Glycolate + Hydrochloric acid (R05287, EC 3.8.1.2). Catalysed by 2-haloacid dehalogenase: LPB137_04820.
cis-2-Chloro-4-carboxymethylenebut-2-en-1,4-olide <=> 2-Chloromaleylacetate. cis-2-Chloro-4-carboxymethylenebut-2-en-1,4-olide + H2O <=> 2-Chloromaleylacetate (R05511, EC 3.1.1.45). Catalysed by carboxymethylenebutenolidase: LPB137_05695.
1-(1-Alkenyl)-sn-glycero-3-phosphoethanolamine <=> O-1-Alk-1-enyl-2-acyl-sn-glycero-3-phosphoethanolamine. O-1-Alk-1-enyl-2-acyl-sn-glycero-3-phosphoethanolamine + H2O <=> 1-(1-Alkenyl)-sn-glycero-3-phosphoethanolamine + Carboxylate (R07379, EC 3.1.1.4). Catalysed by phospholipase A1/A2: LPB137_09585.
4-Fluoromuconolactone <=> 2-Maleylacetate. 4-Fluoromuconolactone + H2O <=> 2-Maleylacetate + Hydrofluoric acid (R08121, EC 3.1.1.45). Catalysed by carboxymethylenebutenolidase: LPB137_05695.
(S)-2-Aminobutanoate <=> 2-Oxobutanoate. (S)-2-Aminobutanoate + 2-Oxoglutarate <=> 2-Oxobutanoate + L-Glutamate (R10991, EC 2.6.1.42). Catalysed by branched-chain amino acid aminotransferase: LPB137_00840.
H. pylori KDO2-lipid IVA <=> Stearoyl-KDO2-lipid IVA. Octadecanoyl-[acyl-carrier protein] + H. pylori KDO2-lipid IVA <=> Stearoyl-KDO2-lipid IVA + Acyl-carrier protein (R12193, EC 2.3.1.-). Catalysed by Kdo2-lipid IVA lauroyltransferase/acyltransferase: LPB137_09930.
Acyl-[acyl-carrier protein] <=> Acyl phosphate. Acyl-[acyl-carrier protein] + Orthophosphate <=> Acyl phosphate + Acyl-carrier protein (R12240, EC 2.3.1.274). Catalysed by phosphate acyltransferase: LPB137_12300.
Acyl-[acyl-carrier protein] + Malonyl-[acyl-carrier protein] <=> 3-Oxoacyl-[acyl-carrier protein] + CO2 + Acyl-carrier protein (R02768, EC 2.3.1.179). Catalysed by 3-oxoacyl-[acyl-carrier-protein] synthase II: LPB137_01980.

[Other genes on the map]
LPB137_01810: cytochrome-c oxidase, cbb3-type subunit I [K00404; EC 7.1.1.9]
LPB137_01815: cytochrome-c oxidase, cbb3-type subunit II [K00405]
LPB137_01825: cytochrome C oxidase subunit III [K00406]
LPB137_01820: cytochrome C oxidase subunit IV [K00407]
LPB137_02035: ubiquinol-cytochrome c reductase iron-sulfur subunit [K00411; EC 7.1.1.8]
LPB137_02030: cytochrome b [K00412]
LPB137_02025: cytochrome C [K00413]
LPB137_02055: F0F1 ATP synthase subunit A [K02108]
LPB137_10545: F0F1 ATP synthase subunit B [K02109]
LPB137_10550: F0F1 ATP synthase subunit B' [K02109]
LPB137_03765: ATP synthase F0 subunit C [K02110]
LPB137_10535: F0F1 ATP synthase subunit alpha [K02111; EC 7.1.2.2, 7.2.2.1]
LPB137_10525: F0F1 ATP synthase subunit beta [K02112; EC 7.1.2.2, 7.2.2.1]
LPB137_10540: ATP synthase F1 subunit delta [K02113]
LPB137_10520: F0F1 ATP synthase subunit epsilon [K02114]
LPB137_10530: F0F1 ATP synthase subunit gamma [K02115]
LPB137_11745: cell division protein FtsW [K03587; EC 3.4.16.4]
LPB137_13440: NADH dehydrogenase [K03885; EC 1.6.5.9]
LPB137_11695: penicillin-binding protein [K05366; EC 2.4.99.28, 3.4.16.4]
LPB137_08740: penicillin-binding protein 2 [K05515; EC 3.4.16.4]
LPB137_13650: hypothetical protein [K07260; EC 3.4.17.14]
LPB137_03530: cytochrome C [K08738]
LPB137_05045: hypothetical protein [K08738]
LPB137_08475: cytochrome C [K08738]
LPB137_00730: cytochrome C [K08906]
LPB137_09260: hypothetical protein [K16937; EC 1.8.5.2]

The pathway described above: Metabolic pathways - Poseidonibacter parvus
KEGG pathway alp01100

[Modules complete in this genome]
Valine/isoleucine biosynthesis, pyruvate => valine / 2-oxobutanoate => isoleucine (M00019)
Cysteine biosynthesis, serine => cysteine (M00021)
Shikimate pathway, phosphoenolpyruvate + erythrose-4P => chorismate (M00022)
Tryptophan biosynthesis, chorismate => tryptophan (M00023)
Histidine biosynthesis, PRPP => histidine (M00026)
Ornithine biosynthesis, glutamate => ornithine (M00028)
Adenine ribonucleotide biosynthesis, IMP => ADP,ATP (M00049)
Guanine ribonucleotide biosynthesis, IMP => GDP,GTP (M00050)
Pyrimidine ribonucleotide biosynthesis, UMP => UDP/UTP,CDP/CTP (M00052)
Cytochrome c oxidase, cbb3-type (M00156)
Deoxyribonucleotide biosynthesis, ADP/GDP/CDP/UDP => dATP/dGTP/dCTP/dUTP (M00053)
CMP-KDO biosynthesis, ribulose-5P => CMP-KDO (M00063)
ADP-LDmanHep biosynthesis, sedoheptulose-7P => ADP-LDmanHep (M00064)
NADH:quinone oxidoreductase, prokaryotes (M00144)
Citrate cycle, first carbon oxidation, oxaloacetate => 2-oxoglutarate (M00010)
Glycolysis, core module involving three-carbon compounds (M00002)
Gluconeogenesis, oxaloacetate => fructose-6P (M00003)
PRPP biosynthesis, ribose-5P => PRPP (M00005)
Pantothenate biosynthesis, valine/L-aspartate => pantothenate (M00119)
Pentose phosphate pathway, non-oxidative phase, fructose-6P => ribose-5P (M00007)
Entner-Doudoroff pathway, glucose-6P => glyceraldehyde-3P + pyruvate (M00008)
Proline biosynthesis, glutamate => proline (M00015)
Lysine biosynthesis, succinyl-DAP pathway, aspartate => lysine (M00016)
Methionine biosynthesis, aspartate => homoserine => methionine (M00017)
Threonine biosynthesis, aspartate => homoserine => threonine (M00018)
Coenzyme A biosynthesis, pantothenate => CoA (M00120)
Heme biosynthesis, plants and bacteria, glutamate => heme (M00121)
Biotin biosynthesis, pimeloyl-ACP/CoA => biotin (M00123)
Assimilatory sulfate reduction, sulfate => H2S (M00176)
Denitrification, nitrate => nitrogen (M00529)
Cytochrome bc1 complex respiratory unit (M00151)
Assimilatory nitrate reduction, nitrate => ammonia (M00531)
Sulfur oxidation, SOX system, thiosulfate => sulfate (M00595)
Isoleucine biosynthesis, threonine => 2-oxobutanoate => isoleucine (M00570)
F-type ATPase, prokaryotes and chloroplasts (M00157)
Phosphate acetyltransferase-acetate kinase pathway, acetyl-CoA => acetate (M00579)
Leucine biosynthesis, 2-oxoisovalerate => 2-oxoisocaproate (M00432)
Fatty acid biosynthesis, initiation (M00082)
Fatty acid biosynthesis, elongation (M00083)
Pyruvate oxidation, pyruvate => acetyl-CoA (M00307)
Phosphatidylethanolamine (PE) biosynthesis, PA => PS => PE (M00093)
Arginine biosynthesis, ornithine => arginine (M00844)
dTDP-L-Rha biosynthesis, Glc-1P => dTDP-L-Rha (M00793)
Molybdenum cofactor biosynthesis, GTP => molybdenum cofactor (M00880)
Menaquinone biosynthesis, modified futalosine pathway (M00931)
Proline degradation, proline => glutamate (M00970)
UDP-GlcNAc biosynthesis, prokaryotes, Fru-6P => UDP-GlcNAc (M00909)
Thiamine salvage pathway, HMP/HET => TMP (M00899)
UDP-MurNAc biosynthesis, Fru-6P => UDP-MurNAc (M00995)
GDP-L-Fuc biosynthesis, GDP-Man => GDP-L-Fuc (M01016)
PreQ1 biosynthesis, GTP => 7-Aminomethyl-7-deazaguanine (M00988)

[Related pathways]
Glycolysis / Gluconeogenesis; Citrate cycle (TCA cycle); Pentose phosphate pathway; Pentose and glucuronate interconversions; Fructose and mannose metabolism; Galactose metabolism; Fatty acid biosynthesis; Secondary bile acid biosynthesis; Ubiquinone and other terpenoid-quinone biosynthesis; Oxidative phosphorylation; Arginine biosynthesis; Purine metabolism; Pyrimidine metabolism; Alanine, aspartate and glutamate metabolism; Glycine, serine and threonine metabolism; Monobactam biosynthesis; Cysteine and methionine metabolism; Valine, leucine and isoleucine degradation; Valine, leucine and isoleucine biosynthesis; Lysine biosynthesis; Lysine degradation; Arginine and proline metabolism; Carbapenem biosynthesis; Histidine metabolism; Tyrosine metabolism; Phenylalanine metabolism; Chlorocyclohexane and chlorobenzene degradation; Benzoate degradation; Fluorobenzoate degradation; Tryptophan metabolism; Phenylalanine, tyrosine and tryptophan biosynthesis; Novobiocin biosynthesis; beta-Alanine metabolism; Taurine and hypotaurine metabolism; Selenocompound metabolism; Cyanoamino acid metabolism; D-Amino acid metabolism; Glutathione metabolism; Starch and sucrose metabolism; Amino sugar and nucleotide sugar metabolism; Streptomycin biosynthesis; Polyketide sugar unit biosynthesis; Acarbose and validamycin biosynthesis; Lipopolysaccharide biosynthesis; O-Antigen nucleotide sugar biosynthesis; O-Antigen repeat unit biosynthesis; Exopolysaccharide biosynthesis; Peptidoglycan biosynthesis; Teichoic acid biosynthesis; Glycerolipid metabolism; Inositol phosphate metabolism; Glycerophospholipid metabolism; Ether lipid metabolism; alpha-Linolenic acid metabolism; Pyruvate metabolism; Dioxin degradation; Xylene degradation; Toluene degradation; Chloroalkane and chloroalkene degradation; Glyoxylate and dicarboxylate metabolism; Nitrotoluene degradation; Propanoate metabolism; Butanoate metabolism; C5-Branched dibasic acid metabolism; One carbon pool by folate; Methane metabolism; Carbon fixation by Calvin cycle; Other carbon fixation pathways; Thiamine metabolism; Riboflavin metabolism; Vitamin B6 metabolism; Nicotinate and nicotinamide metabolism; Pantothenate and CoA biosynthesis; Biotin metabolism; Lipoic acid metabolism; Folate biosynthesis; Porphyrin metabolism; Terpenoid backbone biosynthesis; Nitrogen metabolism; Sulfur metabolism; Biosynthesis of various plant secondary metabolites
